One subsystem of allOutput (diCenzo-GC/S_meliloti_pSymA_swapping), a genome-scale metabolic model of an organism or community that the file does not name: 8 reactions and 11 genes.
The model file names no subsystems; reactions are grouped by the subsystem or pathway that their identifiers have in BiGG, VMH, KEGG or MetaCyc, so a group may be only a fragment of its pathway.

reaction | equation | compartment | EC | gene rule | PMID
GDP:D-mannose-1-phosphate guanylyltransferase | D-Mannose1-phosphate + GDP <=> H+ + Phosphate + GDP-mannose | cytosol | 2.7.7.22 | Annotated_BL225C.CDS.12720 | -
L-Rhamnose ketol-isomerase | L-Rhamnose <=> L-Rhamnulose | cytosol | 5.3.1.14 | Annotated_BL225C.CDS.7377 | -
ATP:L-rhamnulose 1-phosphotransferase | ATP + L-Rhamnulose <=> ADP + L-Rhamnulose 1-phosphate | cytosol | 2.7.1.5 | Annotated_BL225C.CDS.12909 | -
L-Rhamnulose-1-phosphate lactaldehyde-lyase | L-Rhamnulose 1-phosphate <=> Glycerone-phosphate + L-Lactaldehyde | cytosol | 4.1.2.19 | Annotated_BL225C.CDS.7378 and Annotated_BL225C.CDS.7378 | -
D-Fructose 1-phosphate D-glyceraldehyde-3-phosphate-lyase | D-fructose-1-phosphate <=> Glycerone-phosphate + D-Glyceraldehyde | cytosol | 4.1.2.13 | Annotated_BL225C.CDS.12532 or Annotated_BL225C.CDS.13180 | -
ATP:L-rhamnulose 1-phosphotransferase | ATP + L-Rhamnulose <=> ADP + L-Rhamnulose 1-phosphate | cytosol | 2.7.1.5 | Annotated_BL225C.CDS.7385 | -
D-Mannitol:NAD+ 2-oxidoreductase | NAD + D-Mannitol <=> NADH + H+ + D-Fructose | cytosol | 1.1.1.11, 1.1.1.124, 1.1.1.138 | Annotated_BL225C.CDS.9398 | -
D-Glucitol:NAD+ 2-oxidoreductase | NAD + Sorbitol <=> NADH + H+ + D-Fructose | cytosol | 1.1.1.124, 1.1.1.138, 1.1.1.14 | Annotated_BL225C.CDS.11792 or Annotated_BL225C.CDS.10264 or Annotated_BL225C.CDS.8385 | -

Subsystem: Fructose and mannose metabolism